Path2Models BMID000000141308: Valine, leucine and isoleucine degradation
Organism: Klebsiella pneumoniae (strain 342)
21 reactions and 30 genes.
The model assigns no subsystems; reactions are grouped by the KEGG pathway of their KEGG reaction, so a group may be only a fragment of its pathway. Arrows are two-way because the pipeline did not curate directions.

1. succinyl-CoA:acetoacetate CoA-transferase (MNXR3946_i), EC 2.8.3.5
   acetoacetate + succinyl-CoA(5-) ⇌ acetoacetyl-CoA(4-) + succinate(2-)  (intracellular)
   Genes: KPK_2277 or KPK_2278

2. Acetyl-CoA:acetyl-CoA C-acetyltransferase (MNXR341_i), EC 2.3.1.16, 2.3.1.9
   CoA + acetoacetyl-CoA(4-) ⇌ 2 acetyl-CoA(4-)  (intracellular)
   Genes: KPK_0844 or KPK_2276 or KPK_2972

3. acetyl-CoA:propanoyl-CoA 2-C-acetyltransferase (MNXR342_i), EC 2.3.1.16, 2.3.1.9
   CoA + 2-methylacetoacetyl-CoA(4-) ⇌ acetyl-CoA(4-) + propionyl-CoA(4-)  (intracellular)
   Genes: KPK_1415 or KPK_5334

4. (S)-Methylmalonate semialdehyde:NAD+ oxidoreductase (CoA-propanoylating) (MNXR3609_i), EC 1.2.1.27
   CoA + NAD(+) + (S)-methylmalonate semialdehyde ⇌ NADH(2-) + CO(2) + propionyl-CoA(4-)  (intracellular)
   Genes: KPK_4997

5. R07603 (MNXR60447_i), EC 1.2.4.4
   2 H(+) + (S)-3-methyl-2-oxovalerate + Thiamine diphosphate ⇌ CO(2) + 2-Methyl-1-hydroxybutyl-TPP  (intracellular)
   Genes: KPK_4463 or KPK_4619

6. R07604 (MNXR60448_i), EC 1.2.4.4
   H(+) + [Dihydrolipoyllysine-residue (2-methylpropanoyl)transferase] S-(2-methylbutanoyl)dihydrolipoyllysine + Thiamine diphosphate ⇌ 2-Methyl-1-hydroxybutyl-TPP + Enzyme N6-(lipoyl)lysine  (intracellular)
   Genes: KPK_4463 or KPK_4619

7. enzyme N6-(dihydrolipoyl)lysine:NAD+ oxidoreductase (MNXR60456_i), EC 1.8.1.4
   H(+) + NADH(2-) + Enzyme N6-(lipoyl)lysine ⇌ dihydrolipoylprotein + NAD(+)  (intracellular)
   Genes: KPK_4463 or KPK_4619 or KPK_3837 or KPK_3838 or KPK_4460 or KPK_4461 or KPK_4462 or KPK_4620 or KPK_4621

8. (S)-2-methylbutanoyl-CoA:enzyme N6-(dihydrolipoyl)lysine S-(2-methylbutanoyl)transferase (MNXR59455_i), EC 2.3.1.168
   dihydrolipoylprotein + 2-methylbutanoyl-CoA ⇌ CoA + [Dihydrolipoyllysine-residue (2-methylpropanoyl)transferase] S-(2-methylbutanoyl)dihydrolipoyllysine  (intracellular)
   Genes: KPK_4463 or KPK_4619

9. 3-Hydroxy-2-methylpropanoate:NAD+ oxidoreductase (MNXR2960_i), EC 1.1.1.31, 1.1.1.35
   3-hydroxy-2-isobutyrate + NAD(+) ⇌ H(+) + NADH(2-) + (S)-methylmalonate semialdehyde  (intracellular)
   Genes: KPK_1416 or KPK_5333 or KPK_2679 or MetaCyc_GI0B_2783_MONOMER or MetaCyc_GI0B_2803_MONOMER

10. (S)-Methylmalonate semialdehyde:NAD+ oxidoreductase (MNXR15472_i), EC 1.2.1.3
   H2O + NAD(+) + (S)-methylmalonate semialdehyde ⇌ 2 H(+) + NADH(2-) + methylmalonate(2-)  (intracellular)
   Genes: KPK_1140

11. (2S,3S)-3-hydroxy-2-methylbutanoyl-CoA:NAD+ oxidoreductase (MNXR2909_i), EC 1.1.1.178, 1.1.1.35
   H(+) + NADH(2-) + 2-methylacetoacetyl-CoA(4-) ⇌ (2S,3S)-3-hydroxy-2-methylbutanoyl-CoA(4-) + NAD(+)  (intracellular)
   Genes: KPK_1416 or KPK_5333

12. (2S,3S)-3-Hydroxy-2-methylbutanoyl-CoA hydro-liase (MNXR1873_i), EC 4.2.1.17
   H2O + 2-methylbut-2-enoyl-CoA ⇌ (2S,3S)-3-hydroxy-2-methylbutanoyl-CoA(4-)  (intracellular)
   Genes: KPK_1416 or KPK_2995 or KPK_5333

13. L-leucine:NAD+ oxidoreductase (deaminating) (MNXR5732_i), EC 1.4.1.9
   H(+) + NADH(2-) + NH4(+) + 4-methyl-2-oxopentanoate ⇌ L-leucine zwitterion + H2O + NAD(+)  (intracellular)
   Genes: KPK_5411

14. L-Leucine:2-oxoglutarate aminotransferase (MNXR31792_i), EC 2.6.1.42, 2.6.1.6, 2.6.1.67
   4-methyl-2-oxopentanoate + L-glutamate ⇌ L-leucine zwitterion + 2-oxoglutarate  (intracellular)
   Genes: KPK_5411 or MetaCyc_GI0B_5412_MONOMER

15. L-Valine:2-oxoglutarate aminotransferase (MNXR32586_i), EC 2.6.1.42, 2.6.1.6
   3-methyl-2-oxobutanoate + L-glutamate ⇌ L-valine zwitterion + 2-oxoglutarate  (intracellular)
   Genes: KPK_5411 or KPK_0169 or KPK_1467 or MetaCyc_GI0B_5412_MONOMER

16. L-Isoleucine:2-oxoglutarate aminotransferase (MNXR31743_i), EC 2.6.1.42, 2.6.1.67
   2-oxoglutarate + L-isoleucine zwitterion ⇌ (S)-3-methyl-2-oxovalerate + L-glutamate  (intracellular)
   Genes: KPK_5411 or MetaCyc_GI0B_5412_MONOMER

17. L-Isoleucine:oxygen oxidoreductase (deaminating) (MNXR5949_i), EC 1.4.3.2
   H2O + L-isoleucine zwitterion + dioxygen ⇌ NH4(+) + hydrogen peroxide + (S)-3-methyl-2-oxovalerate  (intracellular)
   Genes: KPK_5411

18. L-Valine:NAD+ oxidoreductase(deaminating) (MNXR14818_i), EC 1.4.1.23, 1.4.1.9
   H(+) + NADH(2-) + NH4(+) + 3-methyl-2-oxobutanoate ⇌ L-valine zwitterion + H2O + NAD(+)  (intracellular)
   Genes: KPK_0169 or KPK_1467 or KPK_5411

19. L-3-amino-isobutanoate:2-oxoglutarate aminotransferase (MNXR30457_i), EC 2.6.1.22
   2-oxoglutarate + (S)-3-aminoisobutyric acid zwitterion ⇌ L-glutamate + (S)-methylmalonate semialdehyde  (intracellular)
   Genes: KPK_4477 or MetaCyc_GI0B_4478_MONOMER

20. 3-Hydroxyisopentyl-CoA hydro-lyase (MNXR5605_i), EC 4.2.1.17
   H2O + 3-methylbut-2-enoyl-CoA ⇌ 3-hydroxyisovaleryl-CoA  (intracellular)
   Genes: KPK_1416 or KPK_2995 or KPK_5333

21. (S)-3-Hydroxyisobutyryl-CoA hydro-lyase (MNXR32870_i), EC 4.2.1.17
   H2O + methacrylyl-CoA ⇌ (S)-3-hydroxyisobutyryl-CoA  (intracellular)
   Genes: KPK_1416 or KPK_2995 or KPK_5333